55583.0 (lanl/friendlyNets): genome-scale metabolic model of Dehalobacter restrictus
File 55583.0.xml in the GitHub repository lanl/friendlyNets.

The model has 890 reactions, 906 metabolites and 593 genes. Metabolites by compartment: cytosol 852, extracellular space 54.
The model file names no subsystems; reactions are grouped by the subsystem or pathway that their identifiers have in BiGG, VMH, KEGG or MetaCyc, so a group may be only a fragment of its pathway.

Subsystems (reactions, genes):
- Reactions with no subsystem: 220, 173
- Transport: 62, 67
- Exchange and demand reactions: 57, 0
- Purine metabolism: 55, 34
- Pyrimidine metabolism: 49, 31
- Porphyrin and chlorophyll metabolism: 35, 28
- Fatty acid biosynthesis: 24, 12
- Arginine and proline metabolism: 21, 20
- Cysteine and methionine metabolism: 18, 23
- Phenylalanine, tyrosine and tryptophan biosynthesis: 18, 16
- Glycine, serine and threonine metabolism: 14, 18
- Lysine biosynthesis: 14, 8
- Folate biosynthesis: 13, 10
- Nicotinate and nicotinamide metabolism: 13, 12
- Histidine metabolism: 12, 12
- Alanine, aspartate and glutamate metabolism: 12, 23
- Glycolysis / Gluconeogenesis: 12, 16
- Ubiquinone and other terpenoid-quinone biosynthesis: 12, 13
- Pantothenate and CoA biosynthesis: 11, 8
- Terpenoid backbone biosynthesis: 11, 6
- Pentose phosphate pathway: 11, 8
- Riboflavin metabolism: 10, 5
- Thiamine metabolism: 10, 5
- One carbon pool by folate: 10, 13
- Valine, leucine and isoleucine biosynthesis: 10, 12
- Citrate cycle (TCA cycle): 9, 13
- Amino sugar and nucleotide sugar metabolism: 9, 8
- biotin biosynthesis I: 9, 3
- Peptidoglycan biosynthesis: 7, 5
- Biotin metabolism: 5, 1
- molybdenum cofactor biosynthesis: 5, 8
- superpathway of chorismate metabolism: 4, 3
- Methane metabolism: 4, 3
- Streptomycin biosynthesis: 4, 5
- Nitrogen metabolism: 4, 2
- cyanophycin metabolism: 4, 2
- Lysine degradation: 3, 2
- Phenylalanine metabolism: 3, 8
- Glycerophospholipid metabolism: 3, 1
- Carbon fixation in photosynthetic organisms: 3, 3
- Valine, leucine and isoleucine degradation: 3, 1
- Propanoate metabolism: 3, 5
- D-Glutamine and D-glutamate metabolism: 3, 3
- Pyruvate metabolism: 3, 3
- Vitamin B6 metabolism: 3, 5
- Sulfur metabolism: 3, 1
- Glycerolipid metabolism: 3, 3
- beta-Alanine metabolism: 3, 3
- ubiquinol-8 biosynthesis (eukaryotic): 3, 0
- Pentose and glucuronate interconversions: 2, 3
- Inositol phosphate metabolism: 2, 1
- Glyoxylate and dicarboxylate metabolism: 2, 6
- Lipoic acid metabolism: 2, 1
- Fructose and mannose metabolism: 2, 2
- Glutathione metabolism: 2, 2
- Tyrosine metabolism: 2, 1
- adenosylcobalamin biosynthesis II (aerobic): 2, 1
- D-Alanine metabolism: 2, 3
- long-chain fatty acid activation: 2, 3
- bis(guanylyl molybdenum cofactor) biosynthesis: 2, 1
- reductive acetyl coenzyme A pathway I (homoacetogenic bacteria): 2, 2
- S-methyl-5'-thioadenosine degradation III: 2, 1
- L-methionine biosynthesis I: 2, 0
- (aminomethyl)phosphonate degradation: 1, 1
- Taurine and hypotaurine metabolism: 1, 1
- Fatty Acid Degradation: 1, 1
- poly(ribitol phosphate) wall teichoic acid biosynthesis I (B. subtilis): 1, 1
- L-lysine biosynthesis I: 1, 1
- Galactose metabolism: 1, 1
- Aminoacyl-tRNA biosynthesis: 1, 1
- rubber biosynthesis: 1, 2
- ATP biosynthesis: 1, 10
- Butanoate metabolism: 1, 3
- ophiobolin F biosynthesis: 1, 1
- enterobacterial common antigen biosynthesis: 1, 1
- Selenocompound metabolism: 1, 2
- Lipopolysaccharide biosynthesis: 1, 2
- 9-decynoate biosynthesis: 1, 2
- sedoheptulose bisphosphate bypass: 1, 1
- thiamine diphosphate biosynthesis I (E. coli): 1, 1
- prenylated FMNH2 biosynthesis: 1, 1
- guanylyl molybdenum cofactor biosynthesis: 1, 1
- pyruvate fermentation to acetate and lactate I: 1, 1
- methylerythritol phosphate pathway I: 1, 1
- UDP-N-acetyl-beta-L-fucosamine biosynthesis: 1, 1
- Tryptophan metabolism: 1, 0
- L-lysine degradation VII: 1, 0
- L-cysteine degradation II: 1, 0

Biomass reaction biomass: 0.00309563 glycerol teichoic acid (n=45), linked, unsubstituted + 0.00719528 Sulfate + 0.00309563 Stearoyllipoteichoic acid (n=24), linked, glucose substituted + 0.0251172 phosphatidylethanolamine dioctadecanoyl + 0.00719528 Heme + 0.00309563 glycerol teichoic acid (n=45), linked, D-ala substituted + 0.00309563 tcam + 0.00719528 GSH + 0.00309563 Stearoyllipoteichoic acid (n=24), linked, D-alanine substituted + 0.00719528 Cl- + 0.00309563 glycerol teichoic acid (n=45), linked, glucose substituted + 0.0116907 dGTP + 0.00719528 S-Adenosyl-L-methionine + 0.409331 Glycine + 0.176189 L-Phenylalanine + RNA transcription + Protein biosynthesis + 0.00719528 Siroheme + 0.161028 L-Proline + 0.00719528 Calomide + 0.00719528 Mn2+ + 0.00719528 Tetrahydrofolate + 0.00719528 FAD + 0.0544956 L-Tryptophan + 0.0151845 TTP + 0.0424026 GTP + 0.11104 L-Tyrosine + 0.0251172 Phosphatidylglycerol dioctadecanoyl + 0.186842 L-Threonine + 0.00309563 Stearoyllipoteichoic acid (n=24), linked, unsubstituted + 0.267561 L-Alanine + 0.0261242 CTP + 0.261005 L-Glutamine + 41.2914 ATP + 0.00719528 NADP + 0.056954 L-Cysteine + 0.00719528 Fe2+ + 0.00719528 BIOT + 0.193398 L-Arginine + 0.00719528 Putrescine + 0.34746 L-Leucine + 0.00719528 UDP-N-acetylglucosamine + 0.0251172 Stearoylcardiolipin (B. subtilis) + 0.00719528 CoA + 0.00719528 ACP + 0.00719528 Spermidine + 0.00309563 Stearoyllipoteichoic acid (n=24), linked, N-acetyl-D-glucosamine + 0.148326 L-Aspartate + 0.00719528 TPP + 0.00719528 Mg + 0.00309563 Bactoprenyl diphosphate + 0.00719528 NAD + DNA replication + 0.261005 L-Glutamate + 0.00309563 Peptidoglycan polymer (n subunits) + 0.0151845 dATP + 0.00719528 FMN + 0.00719528 Ca2+ + 0.00719528 K+ + 0.216753 L-Serine + 0.00719528 Zn2+ + 0.00719528 Menaquinone 8 + 0.307716 L-Valine + 0.148326 L-Asparagine + 41.257 H+ + 0.0819482 L-Histidine + 0.113498 L-Methionine + 0.0116907 dCTP + 0.00719528 Riboflavin + 0.270429 L-Isoleucine + 0.0282247 UTP + 0.00719528 5-Methyltetrahydrofolate + 0.00719528 fe3 + 0.323695 L-Lysine + 0.00719528 10-Formyltetrahydrofolate + 0.00719528 Ubiquinone-8 + 0.00719528 Co2+ + 0.00719528 Cu2+ + 0.00719528 Pyridoxal phosphate + 0.00719528 2-Demethylmenaquinone 8 => Biomass + 0.00719528 Cobinamide + 41.2498 Phosphate + 0.00719528 apo-ACP + 0.00719528 Dimethylbenzimidazole + 41.257 ADP + 0.0123825 Peptidoglycan polymer (n-1 subunits) + 45.354 H2O + 0.184897 PPi